AGORA2 Enterococcus faecalis CH19: Glutamate metabolism
Organism: Enterococcus faecalis CH19
7 reactions and 8 genes.

1. glutamate racemase, EC 5.1.1.3
   D-Glutamate <=> L-glutamate  (cytosol)
   Genes: 1158627.3.1103.peg

2. L-Alanine Transaminase, EC 2.6.1.2
   2-Oxoglutarate + L-alanine <=> L-glutamate + Pyruvate  (cytosol)
   Genes: 1158627.3.1290.peg

3. Glutamine Synthetase, EC 6.3.1.2
   ATP + L-glutamate + Ammonium => ADP + L-glutamine + H+ + phosphate  (cytosol)
   Genes: 1158627.3.1951_18.peg

4. L-Glutamate:NADP+ oxidoreductase (transaminating), EC 1.4.1.13
   2 L-glutamate + NADP+ <=> 2-Oxoglutarate + L-glutamine + H+ + NADPH  (cytosol)
   Genes: (UCS_RS15240 or UCS_RS15135) and unknown gene

5. glutamate dehydrogenase (NADP), EC 1.4.1.4
   L-glutamate + H2O + NADP+ <=> 2-Oxoglutarate + H+ + NADPH + Ammonium  (cytosol)
   Genes: 1158627.3.1381_8.peg

6. glutamate synthase (NADH2), EC 1.4.1.13
   2-Oxoglutarate + L-glutamine + H+ + NADH => 2 L-glutamate + NAD+  (cytosol)
   Genes: 1158627.3.2241_2.peg or 1158627.3.2263_2.peg

7. 1-pyrroline-5-carboxylate dehydrogenase, EC 1.5.1.12
   1-Pyrroline-5-carboxylate + 2 H2O + NAD+ => L-glutamate + H+ + NADH  (cytosol)

Genes: 1158627.3.1290.peg, 1158627.3.1951_18.peg, 1158627.3.1381_8.peg, UCS_RS15240, UCS_RS15135, 1158627.3.1103.peg, 1158627.3.2241_2.peg, 1158627.3.2263_2.peg